Lactobacillus acidophilus ATCC 4356 (Tjmoutinho/Lactobacillus): Glyoxylate and dicarboxylate metabolism
Organism: Lactobacillus acidophilus
4 reactions and 4 genes.
The model file names no subsystems; reactions are grouped by the subsystem or pathway that their identifiers have in BiGG, VMH, KEGG or MetaCyc, so a group may be only a fragment of its pathway.

1. Glycolate:NADP+ oxidoreductase (rxn00324_c), EC 1.1.1.26, 1.1.1.79
   NADP + Glycolate <=> NADPH + Glyoxalate + H+  (cytosol)
   Genes: 1579_._22_._peg_._928 and 1579_._22_._peg_._928

2. Glycolate:NAD+ oxidoreductase (rxn00512_c), EC 1.1.1.26, 1.1.1.29, 1.1.99.14
   NAD + Glycolate <=> NADH + Glyoxalate + H+  (cytosol)
   Genes: (1579_._22_._peg_._928 and 1579_._22_._peg_._928) or 1579_._22_._peg_._928

3. glycine synthase (rxn00908_c), EC 1.4.4.2, 1.8.1.4, 2.1.2.10
   NAD + Glycine + Tetrahydrofolate <=> NADH + CO2 + NH3 + 5-10-Methylenetetrahydrofolate  (cytosol)
   Genes: 1579_._22_._peg_._1519

4. hydroxypyruvate carboxy-lyase (glycolaldehyde-forming) (rxn01014_c), EC 4.1.1.40
   H+ + Hydroxypyruvate <=> CO2 + Glycolaldehyde  (cytosol)
   Genes: 1579_._22_._peg_._1572 or 1579_._22_._peg_._467